# beta-Alanine metabolism - Agrobacterium vitis VAR03-1
KEGG pathway avf00410
Organism: Agrobacterium vitis VAR03-1 (Prokaryotes > Bacteria > Alphaproteobacteria > Agrobacterium)
Projected from a reference pathway through KEGG orthologs, so not all of it need apply to this organism.
Only part of this genome's gene assignments is listed here.
Class: Metabolism > Metabolism of other amino acids

[Pyrimidine degradation, uracil => beta-alanine, thymine => 3-aminoisobutanoate (module M00046, complete in this genome)]
1) Uracil <=> 5,6-Dihydrouracil. 5,6-Dihydrouracil + NAD+ <=> Uracil + NADH + H+ (R00977, EC 1.3.1.1). Catalysed by dihydropyrimidine dehydrogenase (NAD+) subunit PreT: gltB2 (RvVAR031_27500); dihydropyrimidine dehydrogenase (NAD+) subunit PreA: RvVAR031_27510.
2) 5,6-Dihydrouracil <=> 3-Ureidopropionate. 5,6-Dihydrouracil + H2O <=> 3-Ureidopropionate (R02269, EC 3.5.2.2). Catalysed by dihydropyrimidinase: dht (RvVAR031_27570).
3) 3-Ureidopropionate <=> beta-Alanine. 3-Ureidopropionate + H2O <=> beta-Alanine + CO2 + Ammonia (R00905, EC 3.5.1.6). Catalysed by beta-ureidopropionase / N-carbamoyl-L-amino-acid hydrolase: RvVAR031_27550, RvVAR031_pl00010, RvVAR031_pl05010.
4) New starting compound: Thymine => (R)-5,6-Dihydrothymine. (R)-5,6-Dihydrothymine + NAD+ <=> Thymine + NADH + H+ (R11026, EC 1.3.1.1). Catalysed by dihydropyrimidine dehydrogenase (NAD+) subunit PreT: gltB2; dihydropyrimidine dehydrogenase (NAD+) subunit PreA: RvVAR031_27510.
5) (R)-5,6-Dihydrothymine => (R)-3-Ureidoisobutyrate. (R)-5,6-Dihydrothymine + H2O <=> (R)-3-Ureidoisobutyrate (R03055, EC 3.5.2.2). Catalysed by dihydropyrimidinase: dht.
6) (R)-3-Ureidoisobutyrate => (R)-3-Amino-2-methylpropanoate. (R)-3-Ureidoisobutyrate + H2O <=> (R)-3-Amino-2-methylpropanoate + CO2 + Ammonia (R04666, EC 3.5.1.6). Catalysed by beta-ureidopropionase / N-carbamoyl-L-amino-acid hydrolase: RvVAR031_27550, RvVAR031_pl00010, RvVAR031_pl05010.

[Further reactions]
Propenoyl-CoA <=> 3-Hydroxypropionyl-CoA. 3-Hydroxypropionyl-CoA <=> Propenoyl-CoA + H2O (R03045, EC 4.2.1.17). Catalysed by 3-hydroxyacyl-CoA dehydrogenase / enoyl-CoA hydratase / 3-hydroxybutyryl-CoA epimerase: fadB (RvVAR031_08440).
3-Oxopropanoate => Acetyl-CoA. 3-Oxopropanoate + CoA + NAD+ <=> Acetyl-CoA + CO2 + NADH + H+ (R00705, EC 1.2.1.18, 1.2.1.27). Catalysed by malonate-semialdehyde dehydrogenase (acetylating) / methylmalonate-semialdehyde dehydrogenase: iolA (RvVAR031_09850).
3-Oxopropanoate => Acetyl-CoA. 3-Oxopropanoate + CoA + NADP+ <=> Acetyl-CoA + CO2 + NADPH + H+ (R00706, EC 1.2.1.18). Catalysed by malonate-semialdehyde dehydrogenase (acetylating) / methylmalonate-semialdehyde dehydrogenase: iolA.
3-Oxopropanoate <=> beta-Alanine. L-Alanine + 3-Oxopropanoate <=> Pyruvate + beta-Alanine (R00907, EC 2.6.1.18). Catalysed by beta-alanine--pyruvate transaminase: RvVAR031_26480.
beta-Alanine <=> 3-Oxopropanoate. beta-Alanine + 2-Oxoglutarate <=> 3-Oxopropanoate + L-Glutamate (R00908, EC 2.6.1.19). Catalysed by 4-aminobutyrate aminotransferase / (S)-3-amino-2-methylpropionate transaminase / 5-aminovalerate transaminase: RvVAR031_41780.
beta-Alanine => Pantothenate. ATP + (R)-Pantoate + beta-Alanine <=> AMP + Diphosphate + Pantothenate (R02473, EC 6.3.2.1). Catalysed by pantoate--beta-alanine ligase: panC (RvVAR031_23820).
Malonyl-CoA => Acetyl-CoA. Malonyl-CoA <=> Acetyl-CoA + CO2 (R00233, EC 4.1.1.9). Catalysed by malonyl-CoA decarboxylase: RvVAR031_40610.
3-Aminopropanal => beta-Alanine. 3-Aminopropanal + NAD+ + H2O <=> beta-Alanine + NADH + H+ (R00904, EC 1.2.1.3). Catalysed by aldehyde dehydrogenase (NAD+): RvVAR031_28470, RvVAR031_43060.
4-Aminobutyraldehyde => 4-Aminobutanoate. 4-Aminobutyraldehyde + NAD+ + H2O <=> 4-Aminobutanoate + NADH + H+ (R02549, EC 1.2.1.3). Catalysed by aldehyde dehydrogenase (NAD+): RvVAR031_28470, RvVAR031_43060.

[Modules complete in this genome]
Pyrimidine degradation, uracil => beta-alanine, thymine => 3-aminoisobutanoate (M00046)
